One subsystem of KBase model GCF_001182745.1, a genome-scale metabolic model of Nocardia farcinica: 3 reactions and 28 genes.
The model file names no subsystems; reactions are grouped by the subsystem or pathway that their identifiers have in BiGG, VMH, KEGG or MetaCyc, so a group may be only a fragment of its pathway.

1. ATP:glycerol 3-phosphotransferase, EC 2.7.1.30
   ATP + Glycerol <-> ADP + H+ + Glycerol-3-phosphate  (cytosol)
   Genes: AMO33_RS15410

2. Glycerol:NAD+ oxidoreductase, EC 1.1.1.-, 1.1.1.1, 1.1.1.21
   NAD + Glycerol <-> NADH + H+ + D-Glyceraldehyde  (cytosol)
   Genes: AMO33_RS00075 and AMO33_RS09115 and AMO33_RS22625 and AMO33_RS12500 and AMO33_RS08910 and AMO33_RS07305 and AMO33_RS14265 and AMO33_RS09060 and AMO33_RS09810 and AMO33_RS02595 and AMO33_RS26345 and AMO33_RS10010 and AMO33_RS05910 and AMO33_RS02360

3. D-Glyceraldehyde:NAD+ oxidoreductase, EC 1.2.1.3
   H2O + NAD + D-Glyceraldehyde -> NADH + 2 H+ + Glycerate  (cytosol)
   Genes: AMO33_RS12805 and AMO33_RS25555 and AMO33_RS21300 and AMO33_RS02940 and AMO33_RS14230 and AMO33_RS05290 and AMO33_RS18730 and AMO33_RS06910 and AMO33_RS14150 and AMO33_RS25560 and AMO33_RS26325 and AMO33_RS25960 and AMO33_RS03930

Genes: AMO33_RS15410, AMO33_RS00075, AMO33_RS09115, AMO33_RS22625, AMO33_RS12500, AMO33_RS08910, AMO33_RS07305, AMO33_RS14265, AMO33_RS09060, AMO33_RS09810, AMO33_RS02595, AMO33_RS26345, AMO33_RS10010, AMO33_RS05910, AMO33_RS02360, AMO33_RS12805, AMO33_RS25555, AMO33_RS21300, AMO33_RS02940, AMO33_RS14230, AMO33_RS05290, AMO33_RS18730, AMO33_RS06910, AMO33_RS14150, AMO33_RS25560, AMO33_RS26325, AMO33_RS25960, AMO33_RS03930

Subsystem: Glycerolipid metabolism